bile acid 7beta-dehydroxylation in an organism or community that the file does not name
Subsystem of SRR22360817_bin.20 (ParkinsonLab/Chicken_microbiome), a genome-scale metabolic model of an organism or community that the file does not name. It holds 4 reactions and 1 gene.

reaction | equation | compartment | EC | gene rule | PMID
3alpha-Hydroxy-5beta-cholanate:NAD+ oxidoreductase | NAD + Lithocholate ⇌ H+ + NADH + 3-Oxo-5beta-cholanate | cytosol | 1.1.1.52 | k141_156390_13377_14108 | -
3,7,12-trioxo-5beta-cholanate dehydrogenase | NAD + Cholate ⇌ H+ + NADH + (5beta,7alpha,12alpha)-7,12-dihydroxy-3-oxocholan-24-oate | cytosol | 1.1.1.52 | k141_156390_13377_14108 | -
3alpha-hydroxycholanate dehydrogenase (NAD+) utilizing DCA | NAD + Deoxycholate ⇌ H+ + NADH + (5beta,12alpha)-12-hydroxy-3-oxocholan-24-oate | cytosol | - | k141_156390_13377_14108 | -
3-alpha hydroxysteroid dehydrogenase, NAD+ dependent | NAD [cytosol] + Cholate [extracellular space] ⇌ H+ [cytosol] + NADH [cytosol] + (5beta,7alpha,12alpha)-7,12-dihydroxy-3-oxocholan-24-oate [extracellular space] | several | 1.1.1.52 | k141_156390_13377_14108 | -